Exchange and demand reactions in Bacillus subtilis
Subsystem of Bacillus subtilis (jmcamza/biotech-strains-gems), a genome-scale metabolic model of Bacillus subtilis. It holds 183 reactions.

Boundary reactions, extracellular space, both ways: D-Glucose; H2O; H+; L-Leucine; L-Alanine; Chloride; Phosphate; Riboflavin; Ammonium; Glycine; L-Serine; L-Arginine; Fe3+; L-Lysine; L-Phenylalanine; Potassium; L-Proline; Calcium; Magnesium; Mn2+; Co2+; Zinc; Cu2+; O2; L-Glutamate; Deoxycytidine; Fe2+; Hydrogen sulfide; Protoheme; L-Histidine; Hypoxanthine; L-Isoleucine; L-Methionine; Molybdate; UMP; Uridine; Sulfate; L-Tryptophan; L-Tyrosine; L-Valine; Thiamin; Thymidine; Uracil.
Boundary reactions, extracellular space, leaves the system: 2-Dehydro-D-gluconate; 2 Hydroxymethyl phenol; 2-Phosphoglycolate; 3'-AMP; 3'-cmp; 3'-GMP; 3-Methylbutanoic acid; L-alanine-D-glutamate-meso-2,6-diaminoheptanedioate; 3'-UMP; 4-Hydroxybenzoate; Dextrin; L-Arabinose; L Arabinitol; 4-Aminobutanoate; Acetaldehyde; N-Acetyl-D-glucosamine; Acetate; Choline; N-Acetylmuramate; R Acetoin; 2-Oxoglutarate; L-Malate; D-Alanyl-D-alanine; D-Alanine; L-Glutamine; Allantoin; Cys-Gly; Maltose; N-Acetyl-D-glucosamine(anhydrous)N-Acetylmuramic acid; D Arabinose; Arbutin; Ornithine; Beta-Alanine; Cellobiose; Methanol; Alpha Methyl D glucoside; Beta Methylglucoside; Butanesulfonate; Butyrate (n-C4:0); Benzoate; 1,5-Diaminopentane; Choline sulfate; Citrate; Succinate; Formate; Oxalate; CO2; L-Carnitine; Cu+; L-Cystathionine; Cytidine; Deoxyribose; D-Serine; D-Galacturonate; Ethanolamine; Ethanesulfonate; Ethanol; H2; D-Fructose; Fructoselysine; Fumarate; D-Galactose; D-Galactonate; D Galactarate; D-Galactarate; Reduced glutathione; D Gluconate; D-Glucarate; D-Glucuronate; Glycerol 3-phosphate; Glycine betaine; Glycolate; Glycerol; Oxidized glutathione; Hydrogen peroxide; Guanine; Hexanesulfonate; 4-Hydroxyphenylacetate; Hydroquinone; Hexanoate (n-C6:0); Taurine; Isocitrate; Myo-Inositol; Isethionate; Alpha L Arabinan; Lactose; L-alanine-L-glutamate; L-Cysteate; L-Lactate; D-Malate; Maltoheptaose; D-Mannose; Two linked disacharide pentapeptide murein units (uncrosslinked, middle of chain); Two disacharide linked murein units, pentapeptide crosslinked tetrapeptide (A2pm->D-ala) (middle of chain); Two disacharide linked murein units, pentapeptide corsslinked tripeptide (A2pm->A2pm) (middle of chain); Three linked disacharide pentapeptide murein units (uncrosslinked, middle of chain); Three disacharide linked murein units (pentapeptide crosslinked tetrapeptide (A2pm->D-ala) tetrapeptide corsslinked tetrapeptide (A2pm->D-ala)) (middle of chain); Two disacharide linked murein units, tetrapeptide corsslinked tetrapeptide (A2pm->D-ala) (middle of chain); Three disacharide linked murein units (tetrapeptide crosslinked tetrapeptide (A2pm->D-ala) & tetrapeptide corsslinked tetrapeptide (A2pm->D-ala)) (middle of chain); Two linked disacharide pentapeptide and tetrapeptide murein units (uncrosslinked, middle of chain); Two linked disacharide tetrapeptide murein units (uncrosslinked, middle of chain); Two linked disacharide tetrapeptide and tripeptide murein units (uncrosslinked, middle of chain); Two linked disacharide pentapeptide and tripeptide murein units (uncrosslinked, middle of chain); Melibiose; L Methionine S oxide; L methionine R oxide; S-Methyl-L-methionine; D-Mannitol; Undecaprenyl-diphospho-N-acetylmuramoyl-(N-acetylglucosamine)-L-ala-D-glu-meso-2,6-diaminopimeloyl-D-ala-D-ala; Undecaprenyl diphosphate; Methanesulfonate; Nitrite; Nitrate; Nitric oxide; Undecaprenyl diphosphate galactose-rhamnose-mannose-abequose-acetyl; L Ornithine; Phthiocerol dimycocerosate A (Mtb); Propionate (n-C3:0); Putrescine; Pyruvate; Urate; Raffinose; Spermidine; D-Ribose; Salmochelin-S4; Salicin; D-Sorbitol; Sulfur; Sucrose; Sulfoacetate; L-tartrate; Thymine; Toluene; Trehalose; Xanthine; D-Xylose.
Boundary reactions, cytosol, leaves the system: 4-Hydroxy-benzyl alcohol; Bis-molybdopterin guanine dinucleotide; 4-hydroxy-5-methyl-3(2H)-furanone; Siroheme.